Pathway: Selenocompound metabolism - Sulfolobus acidocaldarius N8
KEGG pathway sacn00450
Organism: Sulfolobus acidocaldarius N8 (Prokaryotes > Archaea > Thermoproteota > Sulfolobus)
Projected from a reference pathway through KEGG orthologs, so not all of it need apply to this organism.
Only part of this genome's gene assignments is listed here.
Class: Metabolism > Metabolism of other amino acids

## Reactions
- L-Selenocysteine => L-Alanine + Hydrogen selenide. L-Selenocysteine + Reduced acceptor <=> Hydrogen selenide + L-Alanine + Acceptor (R03599, EC 4.4.1.16). Catalysed by cysteine desulfurase / selenocysteine lyase: SacN8_00115.
- Selenate => Adenylyl selenate. ATP + Selenate <=> Diphosphate + Adenylyl selenate (R04929, EC 2.7.7.4). Catalysed by sulfate adenylyltransferase: sat (SacN8_10740).
- L-Selenocysteine => L-Selenocystathionine. O-Phosphorylhomoserine + L-Selenocysteine <=> L-Selenocystathionine + Orthophosphate (R04944, EC 2.5.1.48). Catalysed by cystathionine gamma-synthase: SacN8_04715.
- Selenohomocysteine => L-Selenomethionine. Selenohomocysteine + 5-Methyltetrahydropteroyltri-L-glutamate <=> L-Selenomethionine + Tetrahydropteroyltri-L-glutamate (R09365, EC 2.1.1.14). Catalysed by 5-methyltetrahydropteroyltriglutamate--homocysteine methyltransferase: SacN8_04010, SacN8_04015.
- L-Selenomethionine => Selenomethionyl-tRNA(Met). ATP + L-Selenomethionine + tRNA(Met) <=> AMP + Diphosphate + Selenomethionyl-tRNA(Met) (R04773, EC 6.1.1.10). Catalysed by methionyl-tRNA synthetase: SacN8_07485.
- L-Selenocysteine => L-Selenocystathionine. O-Succinyl-L-homoserine + L-Selenocysteine <=> L-Selenocystathionine + Succinate (R04946, EC 2.5.1.48). Catalysed by cystathionine gamma-synthase: SacN8_04715.
- Selenite => Hydrogen selenide. Hydrogen selenide + 3 NADP+ + 3 H2O <=> Selenite + 3 NADPH + 5 H+ (R03596, EC 1.8.1.9). Catalysed by thioredoxin reductase (NADPH): SacN8_04515, SacN8_05700.
- Methylselenic acid => Methaneselenol. 2 NADPH + 2 H+ + Methylselenic acid <=> 2 NADP+ + 2 H2O + Methaneselenol (R09372, EC 1.8.1.9). Catalysed by thioredoxin reductase (NADPH): SacN8_04515, SacN8_05700.
